Glycerophospholipid metabolism in Rhodospirillum rubrum F11
Subsystem of Path2Models BMID000000142546, a genome-scale metabolic model of Rhodospirillum rubrum F11. It holds 14 reactions and 16 genes.
The model assigns no subsystems; reactions are grouped by the KEGG pathway of their KEGG reaction, so a group may be only a fragment of its pathway. Arrows are two-way because the pipeline did not curate directions.

1. CDP-diacylglycerol:L-serine 3-phosphatidyltransferase (MNXR58187_i), EC 2.7.8.8
   H(+) + CMP + 3-sn-phosphatidyl-L-serine <=> a CDP-diacylglycerol + L-serine  (intracellular)
   Genes: F11_18345

2. CTP:phosphatidate cytidyltransferase (MNXR5890_i), EC 2.7.7.41
   H(+) + diphosphate(3-) + a CDP-diacylglycerol <=> H(+) + a 1,2-diacylglycerol-3-phosphate + CTP(3-)  (intracellular)
   Genes: F11_08210

3. acyl-CoA:1-acyl-sn-glycerol-3-phosphate 2-O-acyltransferase (MNXR7806_i), EC 2.3.1.51
   a 1,2-diacylglycerol-3-phosphate + CoA <=> 1-acyl-sn-glycerol 3-phosphate + acyl-CoA  (intracellular)
   Genes: F11_16685 or F11_19280

4. acyl-CoA:sn-glycerol-3-phosphate 1-O-acyltransferase (MNXR6027_i), EC 2.3.1.15
   CoA + 1-acyl-sn-glycerol 3-phosphate <=> acyl-CoA + sn-glycerol 3-phosphate(2-)  (intracellular)
   Genes: F11_08585 or F11_16350

5. sn-Glycero-3-phosphoethanolamine glycerophosphohydrolase (MNXR2803_i), EC 3.1.4.2, 3.1.4.46
   H2O + sn-glycero-3-phosphoethanolamine zwitterion <=> H(+) + ethanolamine + sn-glycerol 3-phosphate(2-)  (intracellular)
   Genes: F11_13580 or F11_19365

6. ethanolamine ammonia-lyase (acetaldehyde-forming) (MNXR1921_i), EC 4.3.1.7
   NH4(+) + acetaldehyde <=> ethanolamine  (intracellular)
   Genes: F11_05310 or F11_05315

7. L-1-phosphatidylethanolamine:L-serine phosphatidyltransferase (MNXR57369_i), EC 2.7.8.29
   ethanolamine + 3-sn-phosphatidyl-L-serine <=> sn-glycero-3-phosphoethanolamine zwitterion + L-serine  (intracellular)
   Genes: F11_18350

8. Phsophatidyl-L-serine carboxy-lyase (MNXR56304_i), EC 4.1.1.65
   H(+) + 3-sn-phosphatidyl-L-serine <=> CO(2) + sn-glycero-3-phosphoethanolamine zwitterion  (intracellular)
   Genes: F11_18350

9. sn-Glycerol-3-phosphate:NAD+ 2-oxidoreductase (MNXR2438_i), EC 1.1.1.261, 1.1.1.8, 1.1.1.94
   H(+) + NADH(2-) + glycerone phosphate <=> sn-glycerol 3-phosphate(2-) + NAD(+)  (intracellular)
   Genes: F11_18280

10. sn-Glycerol-3-phosphate:NADP+ 2-oxidoreductase (MNXR2439_i), EC 1.1.1.261, 1.1.1.94
   H(+) + NADPH + glycerone phosphate <=> NADP(+) + sn-glycerol 3-phosphate(2-)  (intracellular)
   Genes: F11_18280

11. sn-Glycerol-3-phosphate:(acceptor) 2-oxidoreductase (MNXR55514_i), EC 1.1.5.3, 1.1.99.5
   H(+) + sn-glycerol 3-phosphate(2-) + FAD <=> H(+) + FADH2 + glycerone phosphate  (intracellular)
   Genes: F11_07790

12. Phosphatidylglycerophosphate phosphohydrolase (MNXR56093_i), EC 3.1.3.27
   H2O + 3-(3-sn-phosphatidyl)-sn-glycerol 1-phosphate <=> sn-glycerol 3-phosphate(2-) + phosphate  (intracellular)
   Genes: F11_09605

13. sn-Glycero-3-phosphocholine glycerophosphohydrolase (MNXR2802_i), EC 3.1.4.2, 3.1.4.46
   H2O + L-alpha-glycerophosphocholine <=> H(+) + sn-glycerol 3-phosphate(2-) + choline  (intracellular)
   Genes: F11_13580 or F11_19365

14. CDP-diacylglycerol:sn-glycerol-3-phosphate 3-phosphatidyltransferase (MNXR1099_i), EC 2.7.8.5
   H(+) + CMP + 3-(3-sn-phosphatidyl)-sn-glycerol 1-phosphate <=> a CDP-diacylglycerol + sn-glycerol 3-phosphate(2-)  (intracellular)
   Genes: F11_11155 or F11_11430

Genes: F11_18345, F11_16685, F11_19280, F11_08585, F11_16350, F11_13580, F11_19365, F11_18280, F11_07790, F11_05310, F11_05315, F11_09605, F11_08210, F11_18350, F11_11155, F11_11430